Cysteine and methionine metabolism - Thermus thermophilus JL-18
KEGG pathway ttl00270
Organism: Thermus thermophilus JL-18 (Prokaryotes > Bacteria > Deinococcota > Thermus)
Projected from a reference pathway through KEGG orthologs, so not all of it need apply to this organism.
Class: Metabolism > Amino acid metabolism

Cysteine and methionine are sulfur-containing amino acids. Cysteine is synthesized from serine through different pathways in different organism groups. In bacteria and plants, cysteine is converted from serine (via acetylserine) by transfer of hydrogen sulfide. In animals, methionine-derived homocysteine is used as sulfur source and its condensation product with serine (cystathionine) is converted to cysteine. Cysteine is metabolized to pyruvate in multiple routes. Methionine is an essential amino acid, which animals cannot synthesize. In bacteria and plants, methionine is synthesized from aspartate. S-Adenosylmethionine (SAM), synthesized from methionine and ATP, is a methyl group donor in many important transfer reactions including DNA methylation for regulation of gene expression. SAM may also be used to regenerate methionine in the methionine salvage pathway.

[Methionine biosynthesis, aspartate => homoserine => methionine (module M00017, partly present)]
1. L-Aspartate => 4-Phospho-L-aspartate. ATP + L-Aspartate <=> ADP + 4-Phospho-L-aspartate (R00480, EC 2.7.2.4). Catalysed by aspartate kinase: TtJL18_1542.
2. 4-Phospho-L-aspartate => L-Aspartate 4-semialdehyde. L-Aspartate 4-semialdehyde + Orthophosphate + NADP+ <=> 4-Phospho-L-aspartate + NADPH + H+ (R02291, EC 1.2.1.11). Catalysed by aspartate-semialdehyde dehydrogenase: TtJL18_1530.
3. L-Aspartate 4-semialdehyde <=> L-Homoserine. L-Homoserine + NAD+ <=> L-Aspartate 4-semialdehyde + NADH + H+ (R01773, EC 1.1.1.3). Catalysed by homoserine dehydrogenase: TtJL18_1589. Alternatively: L-Homoserine + NADP+ <=> L-Aspartate 4-semialdehyde + NADPH + H+ (R01775, EC 1.1.1.3). Catalysed by homoserine dehydrogenase: TtJL18_1589.
4. L-Homoserine <=> O-Succinyl-L-homoserine. Succinyl-CoA + L-Homoserine <=> CoA + O-Succinyl-L-homoserine (R01777, EC 2.3.1.46). Catalysed by homoserine O-acetyltransferase/O-succinyltransferase: TtJL18_1292.
5. O-Succinyl-L-homoserine => L-Cystathionine. Reaction R03260. No gene is listed for this step.
6. From the product of step 3: L-Homoserine => O-Phospho-L-homoserine. ATP + L-Homoserine <=> ADP + O-Phospho-L-homoserine (R01771, EC 2.7.1.39). Catalysed by homoserine kinase: TtJL18_0654.
7. O-Phospho-L-homoserine => L-Cystathionine. Reaction R13363. No gene is listed for this step.
8. L-Cystathionine => L-Homocysteine. L-Cystathionine + H2O <=> L-Homocysteine + Ammonia + Pyruvate (R01286, EC 4.4.1.13). Catalysed by cysteine-S-conjugate beta-lyase: TtJL18_0425.
9. L-Homocysteine => L-Methionine. 5-Methyltetrahydrofolate + L-Homocysteine <=> Tetrahydrofolate + L-Methionine (R00946, EC 2.1.1.13). Catalysed by 5-methyltetrahydrofolate--homocysteine methyltransferase: TtJL18_1453.

[Further reactions]
  L-Methionine => S-Adenosyl-L-methionine. Orthophosphate + Diphosphate + S-Adenosyl-L-methionine <=> ATP + L-Methionine + H2O (R00177, EC 2.5.1.6). Catalysed by S-adenosylmethionine synthetase: TtJL18_0403.
  S-Adenosyl-L-methionine => S-Adenosylmethioninamine. S-Adenosyl-L-methionine + H+ <=> S-Adenosylmethioninamine + CO2 (R00178, EC 4.1.1.50). Catalysed by S-adenosylmethionine decarboxylase: TtJL18_0590, TtJL18_1223.
  S-Adenosylmethioninamine => 5'-Methylthioadenosine. S-Adenosylmethioninamine + Putrescine <=> 5'-Methylthioadenosine + Spermidine (R01920, EC 2.5.1.16). Catalysed by spermidine synthase: TtJL18_1224.
  5'-Methylthioadenosine => S-Methyl-5-thio-D-ribose 1-phosphate. 5'-Methylthioadenosine + Orthophosphate <=> Adenine + S-Methyl-5-thio-D-ribose 1-phosphate (R01402, EC 2.4.2.28). Catalysed by purine-nucleoside/S-methyl-5'-thioadenosine phosphorylase / adenosine deaminase: TtJL18_0020.
  S-Methyl-5-thio-D-ribose 1-phosphate <=> S-Methyl-5-thio-D-ribulose 1-phosphate (R04420, EC 5.3.1.23). Catalysed by methylthioribose-1-phosphate isomerase: TtJL18_0988.
  S-Ribosyl-L-homocysteine => L-Homocysteine. S-Ribosyl-L-homocysteine <=> (S)-4,5-Dihydroxypentane-2,3-dione + L-Homocysteine (R01291, EC 4.4.1.21). Catalysed by S-ribosylhomocysteine lyase: TtJL18_0494.
  O-Acetyl-L-serine + Hydrogen sulfide => L-Cysteine. O-Acetyl-L-serine + Hydrogen sulfide <=> L-Cysteine + Acetate (R00897, EC 2.5.1.47). Catalysed by cysteine synthase: TtJL18_0034.
  Methanethiol => L-Methionine. O-Acetyl-L-homoserine + Methanethiol <=> L-Methionine + Acetate (R00651, EC 2.5.1.49). Catalysed by O-acetylhomoserine (thiol)-lyase: TtJL18_0900, TtJL18_1291.
  L-Homoserine => O-Acetyl-L-homoserine. Acetyl-CoA + L-Homoserine <=> CoA + O-Acetyl-L-homoserine (R01776, EC 2.3.1.31). Catalysed by homoserine O-acetyltransferase/O-succinyltransferase: TtJL18_1292.
  O-Acetyl-L-homoserine => L-Homocysteine. O-Acetyl-L-homoserine + Hydrogen sulfide <=> L-Homocysteine + Acetate (R01287, EC 2.5.1.49). Catalysed by O-acetylhomoserine (thiol)-lyase: TtJL18_0900, TtJL18_1291.
  O-Acetyl-L-homoserine => L-Homocysteine. O-Acetyl-L-homoserine + Thiosulfate + Thioredoxin + H+ <=> L-Homocysteine + Sulfite + Thioredoxin disulfide + Acetate (R02026). Catalysed by O-acetylhomoserine (thiol)-lyase: TtJL18_0900, TtJL18_1291.
  2-Oxobutanoate <=> (S)-2-Aminobutanoate. (S)-2-Aminobutanoate + 2-Oxoglutarate <=> 2-Oxobutanoate + L-Glutamate (R10991, EC 2.6.1.42). Catalysed by branched-chain amino acid aminotransferase: TtJL18_1837.
  L-Cysteine <=> Pyruvate. L-Cysteine + H2O <=> Hydrogen sulfide + Pyruvate + Ammonia (R00782, EC 4.4.1.13). Catalysed by cysteine-S-conjugate beta-lyase: TtJL18_0425.
  3-Sulfino-L-alanine => 3-Sulfinylpyruvate. 3-Sulfino-L-alanine + 2-Oxoglutarate <=> 3-Sulfinylpyruvate + L-Glutamate (R02619, EC 2.6.1.1). Catalysed by aspartate aminotransferase: TtJL18_1745.
  Mercaptopyruvate => 3-Mercaptolactate. 3-Mercaptolactate + NAD+ <=> Mercaptopyruvate + NADH + H+ (R03104, EC 1.1.1.27). Catalysed by L-lactate dehydrogenase: TtJL18_0947.
  Mercaptopyruvate => Pyruvate. Mercaptopyruvate + Thioredoxin <=> Hydrogen sulfide + Pyruvate + Thioredoxin disulfide (R03105, EC 2.8.1.2). Catalysed by thiosulfate/3-mercaptopyruvate sulfurtransferase: TtJL18_0423, TtJL18_1031.
  L-Cysteine <=> Mercaptopyruvate. L-Cysteine + 2-Oxoglutarate <=> Mercaptopyruvate + Glutamate (R00896, EC 2.6.1.1). Catalysed by aspartate aminotransferase: TtJL18_1745.
  L-Cysteate <=> 3-Sulfopyruvate. L-Cysteate + 2-Oxoglutarate <=> 3-Sulfopyruvate + L-Glutamate (R02433, EC 2.6.1.1). Catalysed by aspartate aminotransferase: TtJL18_1745.
  L-Cystine => Thiocysteine. L-Cystine + H2O <=> Pyruvate + Ammonia + Thiocysteine (R02408, EC 4.4.1.13). Catalysed by cysteine-S-conjugate beta-lyase: TtJL18_0425.
  L-Serine => Dehydroalanine. L-Serine <=> Dehydroalanine + H2O (R00590, EC 4.3.1.17). Catalysed by L-serine dehydratase: TtJL18_1309, TtJL18_1030.
  3-Phosphonooxypyruvate <=> 3-Phospho-D-glycerate. 3-Phospho-D-glycerate + NAD+ <=> 3-Phosphonooxypyruvate + NADH + H+ (R01513, EC 1.1.1.95). Catalysed by D-3-phosphoglycerate dehydrogenase / 2-oxoglutarate reductase: TtJL18_1105.
  O-Phospho-L-serine => L-Cysteine. O-Phospho-L-serine + Hydrogen sulfide <=> L-Cysteine + Orthophosphate (R07274, EC 2.5.1.47). Catalysed by cysteine synthase: TtJL18_0034.
  (2R)-3-Sulfolactate <=> 3-Sulfopyruvate. (2R)-3-Sulfolactate + NAD+ <=> 3-Sulfopyruvate + NADH + H+ (R07136, EC 1.1.1.37). Catalysed by malate dehydrogenase: TtJL18_1540.

[Compounds on the reference map, across all species]
S-Adenosyl-L-methionine; S-Adenosyl-L-homocysteine; Pyruvate; L-Alanine; L-Aspartate; Glutathione; Sulfate; L-Serine; L-Methionine; Sulfite; L-Cysteine; 2-Oxobutanoate; L-Homocysteine; 5'-Methylthioadenosine; 3-Phospho-D-glycerate; L-Homoserine; Hydrogen sulfide; Methanethiol; L-Aspartate 4-semialdehyde; L-Cystine; L-Cysteate; 3-Sulfino-L-alanine; D-Cysteine; Mercaptopyruvate; O-Acetyl-L-serine; O-Phospho-L-serine; O-Acetyl-L-homoserine; O-Succinyl-L-homoserine; S-Adenosylmethioninamine; 4-Methylthio-2-oxobutanoic acid; 1-Aminocyclopropane-1-carboxylate; L-Homocystine; Thiocysteine; Dehydroalanine; L-Cystathionine; (S)-2-Aminobutanoate; L-Methionine S-oxide; 4-Phospho-L-aspartate; 5-Methylthio-D-ribose; N-Formylmethionine; 3-Phosphonooxypyruvate; S-Inosyl-L-homocysteine; S-Ribosyl-L-homocysteine; S-Methyl-5-thio-D-ribose 1-phosphate; S-Methyl-5-thio-D-ribulose 1-phosphate; Nicotianamine; Aminoacyl-L-methionine; S-Glutathionyl-L-cysteine; 3-Sulfinylpyruvate; 3-Sulfopyruvate; 3-Mercaptolactate; S-Sulfo-L-cysteine; Ethylene; 3-(Methylthio)propanoate; Sulfur dioxide; 1-Deoxy-D-xylulose 5-phosphate; HSO3-; (S)-3-Sulfolactate; (2R)-3-Sulfolactate; 1,2-Dihydroxy-5-(methylthio)pent-1-en-3-one; 2,3-Diketo-5-methylthiopentyl-1-phosphate; 2-Hydroxy-3-keto-5-methylthiopentenyl-1-phosphate; N-Acyl-L-homoserine lactone; 5'-S-Methyl-5'-thioinosine; gamma-L-Glutamyl-L-2-aminobutyrate; Ophthalmate; S-Methyl-1-thio-D-xylulose 5-phosphate

[Related pathways]
  Glycolysis / Gluconeogenesis; Alanine, aspartate and glutamate metabolism; Glycine, serine and threonine metabolism; Valine, leucine and isoleucine biosynthesis; Taurine and hypotaurine metabolism; Glutathione metabolism; Pyruvate metabolism; Propanoate metabolism; Pantothenate and CoA biosynthesis; Terpenoid backbone biosynthesis; Sulfur metabolism
